One subsystem of Escherichia_28 (cgj-tang/MAMBO_MCMC_run), a genome-scale metabolic model of an organism or community that the file does not name: 25 reactions and 34 genes.
The model file names no subsystems; reactions are grouped by the subsystem or pathway that their identifiers have in BiGG, VMH, KEGG or MetaCyc, so a group may be only a fragment of its pathway.

1. L-Homoserine:NADP+ oxidoreductase, EC 1.1.1.3
   NADP + L-Homoserine <=> NADPH + H+ + L-Aspartate4-semialdehyde  (cytosol_0)
   Genes: (kb|g.3201.peg.2406) or (kb|g.3201.peg.3128)

2. L-Homoserine:NAD+ oxidoreductase, EC 1.1.1.3
   NAD + L-Homoserine <=> NADH + H+ + L-Aspartate4-semialdehyde  (cytosol_0)
   Genes: (kb|g.3201.peg.2406) or (kb|g.3201.peg.3128)

3. Aminoacetone:oxygen oxidoreductase(deaminating)(flavin-containing), EC 1.4.3.21, 1.4.3.4
   H2O + O2 + Aminoacetone => NH3 + H2O2 + 2-Oxopropanal  (cytosol_0)
   Genes: kb|g.3201.peg.3012

4. D-serine ammonia-lyase, EC 4.3.1.18
   D-Serine => NH3 + Pyruvate  (cytosol_0)
   Genes: (kb|g.3201.peg.3146) or (kb|g.3201.peg.2717)

5. 3-Phosphoserine:2-oxoglutarate aminotransferase, EC 2.6.1.52
   2-Oxoglutarate + phosphoserine <=> L-Glutamate + 3-Phosphonooxypyruvate  (cytosol_0)
   Genes: kb|g.3201.peg.2892

6. 3-Phospho-D-glycerate:NAD+ 2-oxidoreductase, EC 1.1.1.95
   NAD + 3-Phosphoglycerate <=> NADH + H+ + 3-Phosphonooxypyruvate  (cytosol_0)
   Genes: (kb|g.3201.peg.4580) or (kb|g.3201.peg.4120)

7. ATP:L-homoserine O-phosphotransferase, EC 2.7.1.39
   ATP + L-Homoserine <=> ADP + O-Phospho-L-homoserine  (cytosol_0)
   Genes: kb|g.3201.peg.3109

8. O-Phospho-L-homoserine phospho-lyase (adding water), EC 4.2.3.1, 4.2.99.2
   H2O + O-Phospho-L-homoserine => Phosphate + H+ + L-Threonine  (cytosol_0)
   Genes: kb|g.3201.peg.3264

9. L-Threonine acetaldehyde-lyase, EC 4.1.2.5
   L-Threonine <=> Glycine + Acetaldehyde  (cytosol_0)
   Genes: kb|g.3201.peg.148

10. glycine:lipoylprotein oxidoreductase (decarboxylating and, EC 1.4.4.2
   Glycine + H+ + Lipoylprotein => CO2 + S-Aminomethyldihydrolipoylprotein  (cytosol_0)
   Genes: kb|g.3201.peg.4511

11. S-aminomethyldihydrolipoylprotein:(6S)-tetrahydrofolate, EC 2.1.2.10
   Tetrahydrofolate + S-Aminomethyldihydrolipoylprotein => NH3 + 5-10-Methylenetetrahydrofolate + Dihydrolipolprotein  (cytosol_0)
   Genes: (kb|g.3201.peg.4312) and (kb|g.3201.peg.4289)

12. 5,10-Methylenetetrahydrofolate:glycine hydroxymethyltransferase, EC 2.1.2.1
   H2O + Glycine + 5-10-Methylenetetrahydrofolate <=> L-Serine + Tetrahydrofolate  (cytosol_0)
   Genes: kb|g.3201.peg.3641

13. L-Serine hydro-lyase (adding indoleglycerol-phosphate), EC 4.2.1.20
   L-Serine + Indoleglycerol phosphate => H2O + L-Tryptophan + Glyceraldehyde3-phosphate  (cytosol_0)
   Genes: (kb|g.3201.peg.638) and (kb|g.3201.peg.272)

14. L-serine ammonia-lyase, EC 4.2.1.13, 4.3.1.17, 4.3.1.19
   L-Serine => NH3 + Pyruvate  (cytosol_0)
   Genes: ((kb|g.3201.peg.4366) or (kb|g.3201.peg.4321)) or ((kb|g.3201.peg.1665) or (kb|g.3201.peg.4836))

15. dihydrolipoylprotein:NAD+ oxidoreductase, EC 1.8.1.4
   NAD + Dihydrolipolprotein <=> NADH + H+ + Lipoylprotein  (cytosol_0)
   Genes: (kb|g.3201.peg.3903) or ((kb|g.3201.peg.4312) and unknown genes or ((kb|g.3201.peg.4312) and (kb|g.3201.peg.4511))

16. Succinyl-CoA:glycine C-succinyl-transferase(decarboxylating), EC 2.3.1.29
   Acetyl-CoA + Glycine <=> CoA + L-2-Amino-acetoacetate  (cytosol_0)
   Genes: kb|g.3201.peg.5151

17. L-Threonine:NAD+ oxidoreductase, EC 1.1.1.103
   NAD + L-Threonine <=> NADH + H+ + L-2-Amino-acetoacetate  (cytosol_0)
   Genes: kb|g.3201.peg.5131

18. L-threonine ammonia-lyase, EC 4.3.1.19
   L-Threonine => NH3 + 2-Oxobutyrate  (cytosol_0)
   Genes: (kb|g.3201.peg.1093) or ((kb|g.3201.peg.4366) or (kb|g.3201.peg.4321)) or (kb|g.3201.peg.1933)

19. ATP:L-aspartate 4-phosphotransferase, EC 2.7.2.4
   ATP + L-Aspartate + H+ <=> ADP + 4-Phospho-L-aspartate  (cytosol_0)
   Genes: (kb|g.3201.peg.2406) or (kb|g.3201.peg.1249) or (kb|g.3201.peg.3128)

20. L-Aspartate-4-semialdehyde:NADP+ oxidoreductase (phosphorylating), EC 1.2.1.11
   NADPH + 4-Phospho-L-aspartate => NADP + Phosphate + L-Aspartate4-semialdehyde  (cytosol_0)
   Genes: (kb|g.3201.peg.2883) or (kb|g.3201.peg.4908)

21. ATP:(R)-glycerate 3-phosphotransferase, EC 2.7.1.31
   ATP + Glycerate <=> ADP + 3-Phosphoglycerate  (cytosol_0)
   Genes: (kb|g.3201.peg.1591) or (kb|g.3201.peg.817)

22. L-O-Phosphoserine phosphohydrolase, EC 3.1.3.3
   H2O + phosphoserine => Phosphate + L-Serine + H+  (cytosol_0)
   Genes: kb|g.3201.peg.3346

23. choline dehydrogenase, EC 1.1.1.1
   NAD + Choline <=> NADH + H+ + Betaine aldehyde  (cytosol_0)
   Genes: kb|g.3201.peg.645

24. p-cumic alcohol:NAD+ oxidoreductase, EC 1.2.1.8
   H2O + NAD + Betaine aldehyde => NADH + 2 H+ + BET  (cytosol_0)
   Genes: kb|g.3201.peg.410

25. p-Cumic alcohol:NADP+ oxidoreductase, EC 1.2.1.8
   H2O + NADP + Betaine aldehyde => NADPH + 2 H+ + BET  (cytosol_0)
   Genes: kb|g.3201.peg.410

Genes: kb|g.3201.peg.148, kb|g.3201.peg.2406, kb|g.3201.peg.3128, kb|g.3201.peg.4580, kb|g.3201.peg.4120, kb|g.3201.peg.1093, kb|g.3201.peg.4366, kb|g.3201.peg.4321, kb|g.3201.peg.1933, kb|g.3201.peg.4511, kb|g.3201.peg.3012, kb|g.3201.peg.3264, kb|g.3201.peg.3146, kb|g.3201.peg.2717, kb|g.3201.peg.638, kb|g.3201.peg.272, kb|g.3201.peg.410, kb|g.3201.peg.2892, kb|g.3201.peg.3109, kb|g.3201.peg.3641, kb|g.3201.peg.1665, kb|g.3201.peg.4836, kb|g.3201.peg.5151, kb|g.3201.peg.1249, kb|g.3201.peg.4312, kb|g.3201.peg.4289, kb|g.3201.peg.1591, kb|g.3201.peg.817, kb|g.3201.peg.2883, kb|g.3201.peg.4908, kb|g.3201.peg.3903, kb|g.3201.peg.5131, kb|g.3201.peg.3346, kb|g.3201.peg.645

Subsystem: Glycine, serine and threonine metabolism